One subsystem of AGORA2 Streptococcus mutans TCI 30, a genome-scale metabolic model of Streptococcus mutans TCI 30, version 2.01: 14 reactions and 25 genes.

1. Fructose-2, 6-Bisphosphate 2-Phosphatase, EC 3.1.3.46
   beta-D-fructofuranose 2,6-bisphosphate(4-) + H2O -> D-Fructose 6-phosphate + phosphate  (cytosol)
   Genes: WP_019320717.1 or WP_032528057.1 or KCK_RS0105470

2. mannitol-1-phosphate 5-dehydrogenase, EC 1.1.1.17
   D-Mannitol 1-phosphate + NAD+ <-> D-Fructose 6-phosphate + H+ + NADH  (cytosol)
   Genes: (WP_002262168.1 or KCK_RS0105340) or (KCK_RS0105340 or WP_002262168.1)

3. Mannose-6-Phosphate Isomerase, EC 5.3.1.8
   D-Mannose 6-phosphate <-> D-Fructose 6-phosphate  (cytosol)
   Genes: KCK_RS0108195 or WP_002271014.1

4. sorbitol-6-phosphate dehydrogenase, EC 1.1.1.140
   NAD+ + D-Sorbitol 6-phosphate <-> D-Fructose 6-phosphate + H+ + NADH  (cytosol)
   Genes: (KCK_RS0101355 or I6L88_RS07475) or (KCK_RS0101355 or I6L88_RS07475)

5. Fucokinase, EC 2.7.1.52
   ATP + L-fucose -> ADP + L-Fucose 1-phosphate + H+  (cytosol)
   Genes: WP_019321925.1 or KCK_RS0103905 or WP_019321127.1 or KCK_RS0100475

6. Hexokinase (D-Mannose:ATP), EC 2.7.1.1, 2.7.1.7
   ATP + D-Mannose -> ADP + H+ + D-Mannose 6-phosphate  (cytosol)

7. Alpha-galactosidase (EC 3.2.1.22)
   H2O + mannotriose (beta-1,4) <-> D-Galactose + Melibiose  (cytosol)
   Genes: KCK_RS0103945 or WP_002279834.1

8. D-Sorbitol Dehydrogenase (D-Fructose Producing), EC 1.1.1.14, 1.1.1.15
   NAD+ + D-glucitol -> D-Fructose + H+ + NADH  (cytosol)

9. Hexokinase (D-Fructose:ATP), EC 2.7.1.1, 2.7.1.4
   ATP + D-Fructose -> ADP + D-Fructose 6-phosphate + H+  (cytosol)
   Genes: WP_002265001.1 or KCK_RS0108200

10. Ketohexokinase, EC 2.7.1.3
   ATP + D-Fructose -> ADP + D-Fructose 1-phosphate + H+  (cytosol)
   Genes: KCK_RS0105110

11. D-Fructose 1-Phosphate D-Glyceraldehyde-3-Phosphate-Lyase, EC 4.1.2.13
   D-Fructose 1-phosphate <-> Dihydroxyacetone phosphate + D-Glyceraldehyde  (cytosol)
   Genes: KCK_RS0100455

12. Triokinase, EC 2.7.1.28
   ATP + D-Glyceraldehyde -> ADP + Glyceraldehyde 3-phosphate + H+  (cytosol)
   Genes: KCK_RS0105655 or WP_019319721.1

13. xylose isomerase, EC 5.3.1.5
   D-glucose <-> D-Fructose  (cytosol)
   Genes: WP_002277295.1 or KCK_RS0101350

14. salicylaldehyde:NAD+ oxidoreductase
   H2O + NAD+ + Salicylaldehyde <-> 2 H+ + NADH + Salicylic acid, o-Hydroxybenzoic acid  (cytosol)
   Genes: I6L88_RS04405 or KCK_RS0104415

Genes: KCK_RS0100455, WP_019320717.1, WP_032528057.1, KCK_RS0105470, WP_019321925.1, KCK_RS0103905, WP_019321127.1, KCK_RS0100475, WP_002265001.1, KCK_RS0108200, KCK_RS0105110, WP_002262168.1, KCK_RS0105340, KCK_RS0108195, WP_002271014.1, KCK_RS0103945, WP_002279834.1, KCK_RS0101355, I6L88_RS07475, I6L88_RS04405, KCK_RS0104415, KCK_RS0105655, WP_019319721.1, WP_002277295.1, KCK_RS0101350

Subsystem: Fructose and mannose metabolism